Reactions with no subsystem in Loigolactobacillus backii (part 1 of 2)
Subsystem of Lactobacillus backii strain TMW 1.2002 (Tjmoutinho/Lactobacillus), a genome-scale metabolic model of Loigolactobacillus backii. It holds 272 reactions and 211 genes.

1. N-Acyl-L-aspartate amidohydrolase (rxn00390_c), EC 3.5.1.15
   H2O + N-Acyl-L-aspartate <=> L-Aspartate + Carboxylic acid  (cytosol)
   Genes: 375175_._23_._peg_._2212

2. aminopeptidase (rxn12637_c), EC 3.4.13.18
   H2O + gly-asp-L <=> Glycine + L-Aspartate  (cytosol)
   Genes: (375175_._23_._peg_._121 or 375175_._23_._peg_._887) or (375175_._23_._peg_._1460 or 375175_._23_._peg_._201)

3. Gly-Phe aminopeptidase (rxn12846_c), EC 3.4.11.2
   H2O + Gly-Phe <=> Glycine + L-Phenylalanine  (cytosol)
   Genes: (375175_._23_._peg_._121 or 375175_._23_._peg_._887) or (375175_._23_._peg_._1460 or 375175_._23_._peg_._201)

4. aminopeptidase (rxn12641_c), EC 3.4.13.18
   H2O + L-alanylglycine <=> Glycine + L-Alanine  (cytosol)
   Genes: (375175_._23_._peg_._121 or 375175_._23_._peg_._887) or (375175_._23_._peg_._1460 or 375175_._23_._peg_._201)

5. Gly-Try aminopeptidase (rxn12847_c), EC 3.4.11.2
   H2O + Gly-Tyr <=> Glycine + L-Tyrosine  (cytosol)
   Genes: (375175_._23_._peg_._121 or 375175_._23_._peg_._887) or (375175_._23_._peg_._1460 or 375175_._23_._peg_._201)

6. aminopeptidase (rxn12646_c), EC 3.4.13.18
   H2O + Gly-Gln <=> Glycine + L-Glutamine  (cytosol)
   Genes: (375175_._23_._peg_._121 or 375175_._23_._peg_._887) or (375175_._23_._peg_._1460 or 375175_._23_._peg_._201)

7. Gly-Cys aminopeptidase (rxn12844_c), EC 3.4.11.2
   H2O + Gly-Cys <=> Glycine + L-Cysteine  (cytosol)
   Genes: (375175_._23_._peg_._121 or 375175_._23_._peg_._887) or (375175_._23_._peg_._1460 or 375175_._23_._peg_._201)

8. methionyl aminopeptidase (rxn12634_c)
   H2O + gly-glu-L <=> L-Glutamate + Glycine  (cytosol)
   Genes: (375175_._23_._peg_._121 or 375175_._23_._peg_._887) or (375175_._23_._peg_._1460 or 375175_._23_._peg_._201)

9. 10-Formyltetrahydrofolate:L-glutamate ligase (ADP-forming) (rxn01210_c), EC 6.3.2.12, 6.3.2.17
   ATP + L-Glutamate + 10-Formyltetrahydrofolate => ADP + Phosphate + H+ + 10-Formyl-THF-L-glutamate  (cytosol)
   Genes: 375175_._23_._peg_._1346 and 375175_._23_._peg_._1346

10. methionyl aminopeptidase (rxn12640_c)
   H2O + ala-L-glu-L <=> L-Glutamate + L-Alanine  (cytosol)
   Genes: (375175_._23_._peg_._121 or 375175_._23_._peg_._887) or (375175_._23_._peg_._1460 or 375175_._23_._peg_._201)

11. 4-Hydroxy-L-glutamate:2-oxoglutarate aminotransferase (rxn02339_c), EC 2.6.1.23
   2-Oxoglutarate + 4-Hydroxy-L-glutamate <=> L-Glutamate + 4-Hydroxy-2-oxoglutarate  (cytosol)
   Genes: 375175_._23_._peg_._1638 or 375175_._23_._peg_._1650 or 375175_._23_._peg_._2353 or 375175_._23_._peg_._2479

12. ATP:L-glutamate 1-phosphotransferase (rxn00181_c), EC 2.7.2.13
   ATP + L-Glutamate + H+ <=> ADP + L-Glutamyl 1-phosphate  (cytosol)
   Genes: 375175_._23_._peg_._1198

13. GramPositiveBiomass auto biomass (bio1)
   41.2914 ATP + 0.00793966 NAD + 0.00793966 NADP + 0.00793966 CoA + 0.00793966 FAD + 0.00793966 Pyridoxal phosphate + 0.00793966 S-Adenosyl-L-methionine + 0.261005 L-Glutamate + 0.00793966 Heme + 0.00793966 Mn2+ + 0.409331 Glycine + 0.00793966 Zn2+ + 0.267561 L-Alanine + 0.0424026 GTP + 0.323695 L-Lysine + 0.148326 L-Aspartate + 0.00793966 GSH + 0.00793966 Sulfate + 0.193398 L-Arginine + 0.0261242 CTP + 0.261005 L-Glutamine + 0.216753 L-Serine + 0.00793966 TPP + 0.00793966 Cu2+ + 0.113498 L-Methionine + 0.0282247 UTP + 0.00793966 Ca2+ + 0.0544956 L-Tryptophan + 0.176189 L-Phenylalanine + 41.257 H+ + 0.11104 L-Tyrosine + 0.056954 L-Cysteine + 0.00793966 Tetrahydrofolate + 0.00793966 Cl- + 0.34746 L-Leucine + 0.0159267 dATP + 0.00793966 Putrescine + 0.0819482 L-Histidine + 0.161028 L-Proline + 0.148326 L-Asparagine + 0.00793966 Co2+ + 0.307716 L-Valine + 0.186842 L-Threonine + 0.00793966 Calomide + 0.00793966 10-Formyltetrahydrofolate + 0.00793966 K+ + 0.00793966 Riboflavin + 0.0109493 dGTP + 0.00793966 Mg + 0.00793966 Spermidine + 0.270429 L-Isoleucine + 0.00793966 5-Methyltetrahydrofolate + 0.0109493 dCTP + 0.0159267 TTP + 0.00793966 Siroheme + 0.00180606 Bactoprenyl diphosphate + 0.00793966 Fe2+ + 0.00793966 fe3 + 0.00180606 tcam + 0.00793966 ACP + 0.00793966 2-Demethylmenaquinone 8 + 0.00793966 Menaquinone 8 + 0.00858713 phosphatidylethanolamine dioctadecanoyl + 0.00858713 Phosphatidylglycerol dioctadecanoyl + 0.00793966 Ubiquinone-8 + 0.00180606 Peptidoglycan polymer (n subunits) + 0.00180606 glycerol teichoic acid (n=45), linked, unsubstituted + 0.00180606 glycerol teichoic acid (n=45), linked, D-ala substituted + 0.00180606 glycerol teichoic acid (n=45), linked, glucose substituted + 0.00858713 Diisoheptadecanoylphosphatidylethanolamine + 0.00858713 Dianteisoheptadecanoylphosphatidylethanolamine + 0.00858713 Diisoheptadecanoylphosphatidylglycerol + 0.00858713 Dianteisoheptadecanoylphosphatidylglycerol + 0.00180606 Stearoyllipoteichoic acid (n=24), linked, unsubstituted + 0.00180606 Isoheptadecanoyllipoteichoic acid (n=24), linked, unsubstituted + 0.00180606 Anteisoheptadecanoyllipoteichoic acid (n=24), linked, unsubstituted + 0.00180606 Stearoyllipoteichoic acid (n=24), linked, glucose substituted + 0.00180606 Isoheptadecanoyllipoteichoic acid (n=24), linked, glucose substituted + 0.00180606 Anteisoheptadecanoyllipoteichoic acid (n=24), linked, glucose substituted + 0.00180606 Stearoyllipoteichoic acid (n=24), linked, N-acetyl-D-glucosamine + 0.00180606 Isoheptadecanoyllipoteichoic acid (n=24), linked, N-acetyl-D-glucosamine + 0.00180606 Anteisoheptadecanoyllipoteichoic acid (n=24), linked, N-acetyl-D-glucosamine + 0.00180606 Stearoyllipoteichoic acid (n=24), linked, D-alanine substituted + 0.00180606 Isoheptadecanoyllipoteichoic acid (n=24), linked, D-alanine substituted + 0.00180606 Anteisoheptadecanoyllipoteichoic acid (n=24), linked, D-alanine substituted + 0.00858713 Stearoylcardiolipin (B. subtilis) + 0.00858713 Isoheptadecanoylcardiolipin (B. subtilis) + 0.00858713 Anteisoheptadecanoylcardiolipin (B. subtilis) + Protein biosynthesis + DNA replication + RNA transcription => 45.354 H2O + 41.257 ADP + 41.2491 Phosphate + 0.184898 PPi + 0.00793966 Dimethylbenzimidazole + 0.00793966 Cobinamide + Biomass + 0.00793966 apo-ACP + 0.00722423 Peptidoglycan polymer (n-1 subunits)  (cytosol)

14. Peptidoglycan subunit synthesis (rxn10199_c)
   Undecaprenyl-diphospho-N-acetylmuramoyl--N-acetylglucosamine-L-ala-D-glu-meso-2-6-diaminopimeloyl-D-ala-D-ala + Peptidoglycan polymer (n-1 subunits) <=> Bactoprenyl diphosphate + Peptidoglycan polymer (n subunits)  (cytosol)
   Genes: 375175_._23_._peg_._1634 or 375175_._23_._peg_._1887 or 375175_._23_._peg_._1936

15. Teichoic acid (glucose substituted) export (rxn10195_c), EC 3.6.3.40
   Prenol-45n teichoic acid-glucose substituted + Peptidoglycan polymer (n-1 subunits) => H+ + Undecaprenylphosphate + glycerol teichoic acid (n=45), linked, glucose substituted  (cytosol)

16. Teichoic acid (unsubstituted) export (rxn10194_c), EC 3.6.3.40
   Prenol-45n teichoic acid + Peptidoglycan polymer (n-1 subunits) => H+ + Undecaprenylphosphate + glycerol teichoic acid (n=45), linked, unsubstituted  (cytosol)

17. Teichoic acid (D-alanine substituted) export (rxn10196_c), EC 3.6.3.40
   Prenol-45n teichoic acid-alanine substituted + Peptidoglycan polymer (n-1 subunits) => H+ + Undecaprenylphosphate + glycerol teichoic acid (n=45), linked, D-ala substituted  (cytosol)

18. methionyl aminopeptidase (rxn12644_c)
   H2O + ala-L-Thr-L <=> L-Alanine + L-Threonine  (cytosol)
   Genes: (375175_._23_._peg_._121 or 375175_._23_._peg_._887) or (375175_._23_._peg_._1460 or 375175_._23_._peg_._201)

19. aminopeptidase (rxn12639_c), EC 3.4.13.18
   H2O + Ala-Gln <=> L-Alanine + L-Glutamine  (cytosol)
   Genes: (375175_._23_._peg_._121 or 375175_._23_._peg_._887) or (375175_._23_._peg_._1460 or 375175_._23_._peg_._201)

20. aminopeptidase (rxn12633_c), EC 3.4.13.18
   H2O + ala-L-asp-L <=> L-Alanine + L-Aspartate  (cytosol)
   Genes: (375175_._23_._peg_._121 or 375175_._23_._peg_._887) or (375175_._23_._peg_._1460 or 375175_._23_._peg_._201)

21. aminopeptidase (rxn12642_c), EC 3.4.13.18
   H2O + Ala-His <=> L-Alanine + L-Histidine  (cytosol)
   Genes: (375175_._23_._peg_._121 or 375175_._23_._peg_._887) or (375175_._23_._peg_._1460 or 375175_._23_._peg_._201)

22. methionyl aminopeptidase (rxn12636_c)
   H2O + H+ + met-L-ala-L <=> L-Alanine + L-Methionine  (cytosol)
   Genes: (375175_._23_._peg_._121 or 375175_._23_._peg_._887) or (375175_._23_._peg_._1460 or 375175_._23_._peg_._201)

23. aminopeptidase (rxn12635_c), EC 3.4.13.18
   H2O + Gly-Met <=> Glycine + L-Methionine  (cytosol)
   Genes: (375175_._23_._peg_._121 or 375175_._23_._peg_._887) or (375175_._23_._peg_._1460 or 375175_._23_._peg_._201)

24. Gly-Leu aminopeptidase (rxn12845_c), EC 3.4.11.2
   H2O + Gly-Leu <=> Glycine + L-Leucine  (cytosol)
   Genes: (375175_._23_._peg_._121 or 375175_._23_._peg_._887) or (375175_._23_._peg_._1460 or 375175_._23_._peg_._201)

25. Glycodeoxycholate amidohydrolase (rxn03094_c), EC 3.5.1.24
   H2O + Glycodeoxycholate <=> Glycine + Deoxycholate  (cytosol)
   Genes: 375175_._23_._peg_._1741 or 375175_._23_._peg_._874 or 375175_._23_._peg_._996

26. methionyl aminopeptidase (rxn12645_c)
   H2O + gly-asn-L <=> Glycine + L-Asparagine  (cytosol)
   Genes: (375175_._23_._peg_._121 or 375175_._23_._peg_._887) or (375175_._23_._peg_._1460 or 375175_._23_._peg_._201)

27. Taurodeoxycholate amidohydrolase (rxn03095_c), EC 3.5.1.24
   H2O + Taurodeoxycholate <=> Taurine + Deoxycholate  (cytosol)
   Genes: 375175_._23_._peg_._1741 or 375175_._23_._peg_._874 or 375175_._23_._peg_._996

28. L-Histidinol:NAD+ oxidoreductase (rxn00859_c), EC 1.1.1.23
   H2O + 2 NAD + L-Histidinol <=> 2 NADH + 3 H+ + L-Histidine  (cytosol)
   Genes: 375175_._23_._peg_._571

29. thiazole phosphate synthesis (rxn09310_c)
   ATP + L-Tyrosine + L-Cysteine + 1-deoxy-D-xylulose5-phosphate => H2O + CO2 + PPi + AMP + L-Alanine + 2 H+ + 4-Methyl-5--2-phosphoethyl-thiazole + 4-Hydroxy-benzylalcohol  (cytosol)
   Genes: 375175_._23_._peg_._1388 or 375175_._23_._peg_._163

30. O-Succinyl-L-homoserine succinate-lyase (adding cysteine) (rxn01816_c), EC 2.5.1.48
   Succinate + H+ + Cystathionine <=> L-Cysteine + O-Succinyl-L-homoserine  (cytosol)
   Genes: 375175_._23_._peg_._719

31. O-Acylcarnitine acylhydrolase (rxn06062_c), EC 3.1.1.28
   H2O + O-Acylcarnitine <=> Carboxylic acid + H+ + Carnitine  (cytosol)
   Genes: 375175_._23_._peg_._1059

32. rxn07056 (rxn07056_c), EC 3.5.1.1, 3.5.1.12, 3.5.1.19
   H2O + Amide <=> NH3 + Carboxylic acid  (cytosol)
   Genes: 375175_._23_._peg_._2261

33. palmitoyl-lipoteichoic acid synthesis (n=24), linked, glucose substituted (rxn10298_c), EC 2.4.1.52
   24 UDP-glucose + Palmitoyllipoteichoic acid (n=24), linked, unsubstituted <=> 24 UDP + Palmitoyllipoteichoic acid (n=24), linked, glucose substituted  (cytosol)
   Genes: 375175_._23_._peg_._2497 or 375175_._23_._peg_._2498 or 375175_._23_._peg_._895 or 375175_._23_._peg_._896

34. FACOAL160(ISO) (rxn05250_c), EC 6.2.1.3
   ATP + CoA + fa6 => PPi + AMP + fa6coa  (cytosol)
   Genes: 375175_._23_._peg_._43

35. 14-methyl-pentadecanoyl-ACP:[acyl-carrier-protein] transferase (rxn05456_c), EC 2.3.1.0
   CoA + 2 H+ + 14-methyl-pentadecanoyl-ACP <=> fa6coa + ACP  (cytosol)
   Genes: 375175_._23_._peg_._2645

36. [Acyl-carrier-protein] acetyltransferase (rxn05457_c)
   CoA + Myristoyl-ACP <=> Myristoyl-CoA + ACP  (cytosol)
   Genes: 375175_._23_._peg_._2645

37. stearyl-ACP:[acyl-carrier-protein] transferase (rxn05459_c), EC 2.3.1.3
   CoA + H+ + Octodecanoyl-ACP <=> strcoa + ACP  (cytosol)
   Genes: 375175_._23_._peg_._2645

38. 13-methyl-tetra-decanoyl-ACP:[acyl-carrier-protein] transferase (rxn05453_c), EC 2.3.1.0
   CoA + 2 H+ + 13-methyl-tetra-decanoyl-ACP <=> fa3coa + ACP  (cytosol)
   Genes: 375175_._23_._peg_._2645

39. 2-methylbutanoyl-CoA:[acyl-carrier-protein] transferase (rxn05358_c), EC 2.3.1.0
   2-Methylbutyryl-CoA + ACP <=> CoA + H+ + 2-methylbutyryl-ACP  (cytosol)
   Genes: 375175_._23_._peg_._2645

40. 4-methyl-3-oxo-hexanoyl-ACP:malonyl-[acyl-carrier-protein] C-acyltransferase (decarboxylating) (rxn05359_c), EC 2.3.1.0
   Malonyl-acyl-carrierprotein- + 2-methylbutyryl-ACP => CO2 + ACP + 4-methyl-3-oxo-hexanoyl-ACP  (cytosol)
   Genes: (375175_._23_._peg_._2166 or 375175_._23_._peg_._2647) and 375175_._23_._peg_._2643

41. 2-methylpropionyl-CoA:[acyl-carrier-protein] transferase (rxn05408_c), EC 2.3.1.0
   Isobutyryl-CoA + ACP <=> CoA + H+ + isobutyryl-ACP  (cytosol)
   Genes: 375175_._23_._peg_._2645

42. 2-methylpropionyl-ACP:malonyl-[acyl-carrier-protein] C-acyltransferase (decarboxylating) (rxn05409_c), EC 2.3.1.0
   Malonyl-acyl-carrierprotein- + isobutyryl-ACP => CO2 + ACP + 4-methyl-3-oxo-pentanoyl-ACP  (cytosol)
   Genes: (375175_._23_._peg_._2166 or 375175_._23_._peg_._2647) and 375175_._23_._peg_._2643

43. 14-methyl-hexa-decanoyl-ACP:[acyl-carrier-protein] transferase (rxn05452_c), EC 2.3.1.0
   CoA + 2 H+ + 14-methyl-hexa-decanoyl-ACP <=> fa12coa + ACP  (cytosol)
   Genes: 375175_._23_._peg_._2645

44. anteisoheptadecanoyl-1-acylglycerol-3-phosphate O-acyltransferase (rxn10215_c), EC 2.3.1.51
   fa12coa + 1-anteisoheptadecanoyl-sn-glycerol 3-phosphate => CoA + H+ + 1,2-dianteisoheptadecanoyl-sn-glycerol 3-phosphate  (cytosol)

45. anteisoheptadecanoyl-phosphatidate cytidylyltransferase (rxn10221_c), EC 2.7.7.41
   CTP + 1,2-dianteisoheptadecanoyl-sn-glycerol 3-phosphate <=> PPi + H+ + CDP-1,2-dianteisoheptadecanoylglycerol  (cytosol)
   Genes: 375175_._23_._peg_._1789

46. anteisoheptadecanoyl-CDPdiacylglycerol:sn-glycerol-3-phosphate 3-phosphatidyltransferase (rxn10260_c), EC 2.7.8.5
   Glycerol-3-phosphate + CDP-1,2-dianteisoheptadecanoylglycerol <=> CMP + Dianteisoheptadecanoylphosphatidylglycerophosphate  (cytosol)
   Genes: 375175_._23_._peg_._1150

47. anteisoheptadecanoyl-Phosphatidylglycerophosphate phosphohydrolase (rxn10266_c), EC 3.1.3.27
   H2O + Dianteisoheptadecanoylphosphatidylglycerophosphate => Phosphate + H+ + Dianteisoheptadecanoylphosphatidylglycerol  (cytosol)

48. anteisoheptadecanoyl-cardiolipin synthase (rxn10338_c)
   2 Dianteisoheptadecanoylphosphatidylglycerol => Glycerol + Anteisoheptadecanoylcardiolipin (B. subtilis)  (cytosol)

49. Glycerophosphodiester phosphodiesterase (Glycerophosphoglycerol) (rxn08669_c), EC 3.1.4.46
   H2O + Glycerophosphoglycerol <=> H+ + Glycerol-3-phosphate + Glycerol  (cytosol)
   Genes: 375175_._23_._peg_._1814

50. isopentadecanoyl-CDPdiacylglycerol:sn-glycerol-3-phosphate 3-phosphatidyltransferase (rxn10262_c), EC 2.7.8.5
   Glycerol-3-phosphate + CDP-1,2-diisopentadecanoylglycerol <=> CMP + Diisopentadecanoylphosphatidylglycerophosphate  (cytosol)
   Genes: 375175_._23_._peg_._1150

51. anteisopentadecanoyl-CDPdiacylglycerol:sn-glycerol-3-phosphate 3-phosphatidyltransferase (rxn10263_c), EC 2.7.8.5
   Glycerol-3-phosphate + CDP-1,2-dianteisopentadecanoylglycerol <=> CMP + Dianteisopentadecanoylphosphatidylglycerophosphate  (cytosol)
   Genes: 375175_._23_._peg_._1150

52. Phosphatidylglycerol synthase (n-C16:0) (rxn09111_c), EC 2.7.8.5
   Glycerol-3-phosphate + CDP-1,2-dihexadecanoylglycerol <=> CMP + Phosphatidylglycerophosphate dihexadecanoyl  (cytosol)
   Genes: 375175_._23_._peg_._1150

53. Phosphatidylglycerol synthase (n-C18:1) (rxn09114_c), EC 2.7.8.5
   Glycerol-3-phosphate + CDP-1,2-dioctadec-11-enoylglycerol <=> CMP + Phosphatidylglycerophosphate dioctadec-11-enoyl  (cytosol)
   Genes: 375175_._23_._peg_._1150

54. isohexadecanoyl-CDPdiacylglycerol:sn-glycerol-3-phosphate 3-phosphatidyltransferase (rxn10264_c), EC 2.7.8.5
   Glycerol-3-phosphate + CDP-1,2-diisohexadecanoylglycerol <=> CMP + Diisohexadecanoylphosphatidylglycerophosphate  (cytosol)
   Genes: 375175_._23_._peg_._1150

55. Phosphatidylglycerol synthase (n-C18:0) (rxn09113_c), EC 2.7.8.5
   Glycerol-3-phosphate + CDP-1,2-dioctadecanoylglycerol <=> CMP + Phosphatidylglycerophosphate dioctadecanoyl  (cytosol)
   Genes: 375175_._23_._peg_._1150

56. Phosphatidylglycerol synthase (n-C14:1) (rxn09110_c), EC 2.7.8.5
   Glycerol-3-phosphate + CDP-1,2-ditetradec-7-enoylglycerol <=> CMP + Phosphatidylglycerophosphate ditetradec-7-enoyl  (cytosol)
   Genes: 375175_._23_._peg_._1150

57. Phosphatidylglycerol synthase (n-C14:0) (rxn09109_c), EC 2.7.8.5
   Glycerol-3-phosphate + CDP-1,2-ditetradecanoylglycerol <=> CMP + Phosphatidylglycerophosphate ditetradecanoyl  (cytosol)
   Genes: 375175_._23_._peg_._1150

58. isoheptadecanoyl-CDPdiacylglycerol:sn-glycerol-3-phosphate 3-phosphatidyltransferase (rxn10259_c), EC 2.7.8.5
   Glycerol-3-phosphate + CDP-1,2-diisoheptadecanoylglycerol <=> CMP + Diisoheptadecanoylphosphatidylglycerophosphate  (cytosol)
   Genes: 375175_._23_._peg_._1150

59. isoheptadecanoyl-Phosphatidylglycerophosphate phosphohydrolase (rxn10265_c), EC 3.1.3.27
   H2O + Diisoheptadecanoylphosphatidylglycerophosphate => Phosphate + H+ + Diisoheptadecanoylphosphatidylglycerol  (cytosol)

60. isoheptadecanoyl-cardiolipin synthase (rxn10337_c)
   2 Diisoheptadecanoylphosphatidylglycerol => Glycerol + Isoheptadecanoylcardiolipin (B. subtilis)  (cytosol)

61. isotetradecanoyl-CDPdiacylglycerol:sn-glycerol-3-phosphate 3-phosphatidyltransferase (rxn10261_c), EC 2.7.8.5
   Glycerol-3-phosphate + CDP-1,2-diisotetradecanoylglycerol <=> CMP + Diisotetradecanoylphosphatidylglycerophosphate  (cytosol)
   Genes: 375175_._23_._peg_._1150

62. Phosphatidylglycerol synthase (n-C12:0) (rxn09108_c), EC 2.7.8.5
   Glycerol-3-phosphate + CDP-1,2-didodecanoylglycerol <=> CMP + Phosphatidylglycerophosphate didodecanoyl  (cytosol)
   Genes: 375175_._23_._peg_._1150

63. Phosphatidylglycerol synthase (n-C16:1) (rxn09112_c), EC 2.7.8.5
   Glycerol-3-phosphate + CDP-1,2-dihexadec-9-enoylglycerol <=> CMP + Phosphatidylglycerophosphate dihexadec-9-enoyl  (cytosol)
   Genes: 375175_._23_._peg_._1150

64. Lysophospholipase L2 (2-acylglycerophosphotidate, n-C18:0) (rxn08822_c), EC 3.1.1.5
   2 H+ + Glycerol-3-phosphate + ocdca => H2O + 2-octadecanoyl-sn-glycerol 3-phosphate  (cytosol)

65. Phospholipase A1 (phosphatidate, n-C18:0) (periplasm) (rxn09128_c), EC 3.1.1.32
   H+ + ocdca + 2-octadecanoyl-sn-glycerol 3-phosphate => H2O + 1,2-dioctadecanoyl-sn-glycerol 3-phosphate  (cytosol)

66. CDP-diacylglycerol synthetase (n-C18:0) (rxn08311_c), EC 2.7.7.41
   CTP + 1,2-dioctadecanoyl-sn-glycerol 3-phosphate <=> PPi + H+ + CDP-1,2-dioctadecanoylglycerol  (cytosol)
   Genes: 375175_._23_._peg_._1789

67. diacylglycerol kinase (n-C18:0) (rxn08299_c), EC 2.7.1.107
   ADP + 1,2-dioctadecanoyl-sn-glycerol 3-phosphate => ATP + 1,2-Diacyl-sn-glycerol dioctadecanoyl  (cytosol)

68. stearoyl-UDP-glucosyltransferase (monoglucosyl) (rxn10282_c)
   UDP-glucose + 1,2-Diacyl-sn-glycerol dioctadecanoyl => UDP + Monoglucosyl-1,2 distearoylglycerol  (cytosol)

69. stearoyl-UDP-glucosyltransferase (diglucosyl) (rxn10273_c)
   UDP-glucose + Monoglucosyl-1,2 distearoylglycerol => UDP + Diglucosyl-1,2 distearoylglycerol  (cytosol)

70. stearoyl-lipoteichoic acid synthesis (n=24), linked, unsubstituted (rxn10291_c), EC 2.7.8.12
   24 CDPglycerol + Diglucosyl-1,2 distearoylglycerol => 24 CMP + 24 H+ + Stearoyllipoteichoic acid (n=24), linked, unsubstituted  (cytosol)

71. stearoyl-lipoteichoic acid synthesis (n=24), linked, glucose substituted (rxn10300_c), EC 2.4.1.52
   24 UDP-glucose + Stearoyllipoteichoic acid (n=24), linked, unsubstituted <=> 24 UDP + Stearoyllipoteichoic acid (n=24), linked, glucose substituted  (cytosol)
   Genes: 375175_._23_._peg_._2497 or 375175_._23_._peg_._2498 or 375175_._23_._peg_._895 or 375175_._23_._peg_._896

72. stearoyl-lipoteichoic acid synthesis (n=24), unlinked, D-alanine substituted (rxn10318_c)
   24 ATP + 24 D-Alanine + Stearoyllipoteichoic acid (n=24), linked, unsubstituted => 24 PPi + 24 AMP + 48 H+ + Stearoyllipoteichoic acid (n=24), linked, D-alanine substituted  (cytosol)
   Genes: 375175_._23_._peg_._735

73. stearoyl-lipoteichoic acid synthesis (n=24), linked, N-acetylglucosamine substituted (rxn10309_c), EC 2.7.8.-
   24 UDP-N-acetylglucosamine + Stearoyllipoteichoic acid (n=24), linked, unsubstituted => 24 UDP + Stearoyllipoteichoic acid (n=24), linked, N-acetyl-D-glucosamine  (cytosol)

74. anteisoheptadecanoyl-glycerol-3-phosphate O-acyltransferase (rxn10206_c), EC 2.3.1.15
   Glycerol-3-phosphate + fa12coa => CoA + 1-anteisoheptadecanoyl-sn-glycerol 3-phosphate  (cytosol)

75. isoheptadecanoyl-glycerol-3-phosphate O-acyltransferase (rxn10205_c), EC 2.3.1.15
   Glycerol-3-phosphate + fa11coa => CoA + 1-isoheptadecanoyl-sn-glycerol 3-phosphate  (cytosol)

76. isoheptadecanoyl-1-acylglycerol-3-phosphate O-acyltransferase (rxn10214_c), EC 2.3.1.51
   fa11coa + 1-isoheptadecanoyl-sn-glycerol 3-phosphate => CoA + H+ + 1,2-diisoheptadecanoyl-sn-glycerol 3-phosphate  (cytosol)

77. isoheptadecanoyl-phosphatidate cytidylyltransferase (rxn10220_c), EC 2.7.7.41
   CTP + 1,2-diisoheptadecanoyl-sn-glycerol 3-phosphate <=> PPi + H+ + CDP-1,2-diisoheptadecanoylglycerol  (cytosol)
   Genes: 375175_._23_._peg_._1789

78. isoheptadecanoyl-CDPdiacylglycerol-serine O-phosphatidyltransferase (rxn10226_c), EC 2.7.8.8
   L-Serine + CDP-1,2-diisoheptadecanoylglycerol => CMP + 2 H+ + Diisoheptadecanoylphosphatidylserine  (cytosol)

79. isoheptadecanoyl-phosphatidylserine decarboxylase (rxn10232_c), EC 4.1.1.65
   2 H+ + Diisoheptadecanoylphosphatidylserine => CO2 + Diisoheptadecanoylphosphatidylethanolamine  (cytosol)

80. isoheptadecanoyl-Diacylglycerol kinase (rxn10253_c), EC 2.7.1.107
   ADP + 1,2-diisoheptadecanoyl-sn-glycerol 3-phosphate => ATP + 1,2-Diisoheptadecanoyl-sn-glycerol  (cytosol)

81. isoheptadecanoyl-UDP-glucosyltransferase (monoglucosyl) (rxn10283_c)
   UDP-glucose + 1,2-Diisoheptadecanoyl-sn-glycerol => UDP + Monoglucosyl-1,2 diisoheptadecanoylglycerol  (cytosol)

82. isoheptadecanoyl-UDP-glucosyltransferase (diglucosyl) (rxn10274_c)
   UDP-glucose + Monoglucosyl-1,2 diisoheptadecanoylglycerol => UDP + Diglucosyl-1,2 diisoheptadecanoylglycerol  (cytosol)

83. isoheptadecanoyl-lipoteichoic acid synthesis (n=24), linked, unsubstituted (rxn10292_c), EC 2.7.8.12
   24 CDPglycerol + Diglucosyl-1,2 diisoheptadecanoylglycerol => 24 CMP + 24 H+ + Isoheptadecanoyllipoteichoic acid (n=24), linked, unsubstituted  (cytosol)

84. isoheptadecanoyl-lipoteichoic acid synthesis (n=24), linked, glucose substituted (rxn10301_c), EC 2.4.1.52
   24 UDP-glucose + Isoheptadecanoyllipoteichoic acid (n=24), linked, unsubstituted <=> 24 UDP + Isoheptadecanoyllipoteichoic acid (n=24), linked, glucose substituted  (cytosol)
   Genes: 375175_._23_._peg_._2497 or 375175_._23_._peg_._2498 or 375175_._23_._peg_._895 or 375175_._23_._peg_._896

85. isoheptadecanoyl-lipoteichoic acid synthesis (n=24), unlinked, D-alanine substituted (rxn10319_c)
   24 ATP + 24 D-Alanine + Isoheptadecanoyllipoteichoic acid (n=24), linked, unsubstituted => 24 PPi + 24 AMP + 48 H+ + Isoheptadecanoyllipoteichoic acid (n=24), linked, D-alanine substituted  (cytosol)
   Genes: 375175_._23_._peg_._735

86. isoheptadecanoyl-lipoteichoic acid synthesis (n=24), linked, N-acetylglucosamine substituted (rxn10310_c), EC 2.7.8.-
   24 UDP-N-acetylglucosamine + Isoheptadecanoyllipoteichoic acid (n=24), linked, unsubstituted => 24 UDP + Isoheptadecanoyllipoteichoic acid (n=24), linked, N-acetyl-D-glucosamine  (cytosol)

87. anteisoheptadecanoyl-CDPdiacylglycerol-serine O-phosphatidyltransferase (rxn10227_c), EC 2.7.8.8
   L-Serine + CDP-1,2-dianteisoheptadecanoylglycerol => CMP + 2 H+ + Dianteisoheptadecanoylphosphatidylserine  (cytosol)

88. anteisoheptadecanoyl-phosphatidylserine decarboxylase (rxn10233_c), EC 4.1.1.65
   2 H+ + Dianteisoheptadecanoylphosphatidylserine => CO2 + Dianteisoheptadecanoylphosphatidylethanolamine  (cytosol)

89. anteisoheptadecanoyl-Diacylglycerol kinase (rxn10254_c), EC 2.7.1.107
   ADP + 1,2-dianteisoheptadecanoyl-sn-glycerol 3-phosphate => ATP + 1,2-Dianteisoheptadecanoyl-sn-glycerol  (cytosol)

90. anteisoheptadecanoyl-UDP-glucosyltransferase (monoglucosyl) (rxn10284_c)
   UDP-glucose + 1,2-Dianteisoheptadecanoyl-sn-glycerol => UDP + Monoglucosyl-1,2 dianteisoheptadecanoylglycerol  (cytosol)

91. anteisoheptadecanoyl-UDP-glucosyltransferase (diglucosyl) (rxn10275_c)
   UDP-glucose + Monoglucosyl-1,2 dianteisoheptadecanoylglycerol => UDP + Diglucosyl-1,2 dianteisoheptadecanoylglycerol  (cytosol)

92. anteisoheptadecanoyl-lipoteichoic acid synthesis (n=24), linked, unsubstituted (rxn10293_c), EC 2.7.8.12
   24 CDPglycerol + Diglucosyl-1,2 dianteisoheptadecanoylglycerol => 24 CMP + 24 H+ + Anteisoheptadecanoyllipoteichoic acid (n=24), linked, unsubstituted  (cytosol)

93. anteisoheptadecanoyl-lipoteichoic acid synthesis (n=24), linked, glucose substituted (rxn10302_c), EC 2.4.1.52
   24 UDP-glucose + Anteisoheptadecanoyllipoteichoic acid (n=24), linked, unsubstituted <=> 24 UDP + Anteisoheptadecanoyllipoteichoic acid (n=24), linked, glucose substituted  (cytosol)
   Genes: 375175_._23_._peg_._2497 or 375175_._23_._peg_._2498 or 375175_._23_._peg_._895 or 375175_._23_._peg_._896

94. anteisoheptadecanoyl-lipoteichoic acid synthesis (n=24), unlinked, D-alanine substituted (rxn10320_c)
   24 ATP + 24 D-Alanine + Anteisoheptadecanoyllipoteichoic acid (n=24), linked, unsubstituted => 24 PPi + 24 AMP + 48 H+ + Anteisoheptadecanoyllipoteichoic acid (n=24), linked, D-alanine substituted  (cytosol)
   Genes: 375175_._23_._peg_._735

95. anteisoheptadecanoyl-lipoteichoic acid synthesis (n=24), linked, N-acetylglucosamine substituted (rxn10311_c), EC 2.7.8.-
   24 UDP-N-acetylglucosamine + Anteisoheptadecanoyllipoteichoic acid (n=24), linked, unsubstituted => 24 UDP + Anteisoheptadecanoyllipoteichoic acid (n=24), linked, N-acetyl-D-glucosamine  (cytosol)

96. 12-methyl-tetra-decanoyl-ACP:[acyl-carrier-protein] transferase (rxn05451_c), EC 2.3.1.0
   CoA + 2 H+ + 12-methyl-tetra-decanoyl-ACP <=> fa4coa + ACP  (cytosol)
   Genes: 375175_._23_._peg_._2645

97. 12-methyl-tridecanoyl-ACP:[acyl-carrier-protein] transferase (rxn05455_c), EC 2.3.1.0
   CoA + 2 H+ + 12-methyl-tridecanoyl-ACP <=> fa1coa + ACP  (cytosol)
   Genes: 375175_._23_._peg_._2645

98. 15-methyl-hexa-decanoyl-ACP:[acyl-carrier-protein] transferase (rxn05454_c), EC 2.3.1.0
   CoA + 2 H+ + 15-methyl-hexa-decanoyl-ACP <=> fa11coa + ACP  (cytosol)
   Genes: 375175_._23_._peg_._2645

99. 3-methylbutanoyl-CoA:[acyl-carrier-protein] transferase (rxn05383_c), EC 2.3.1.0
   Isovaleryl-CoA + ACP <=> CoA + H+ + isovaleryl-ACP  (cytosol)
   Genes: 375175_._23_._peg_._2645

100. 3-methylbutanoyl-ACP:malonyl-[acyl-carrier-protein] C-acyltransferase (decarboxylating) (rxn05384_c), EC 2.3.1.0
   Malonyl-acyl-carrierprotein- + isovaleryl-ACP => CO2 + ACP + 5-methyl-3-oxo-hexanoyl-ACP  (cytosol)
   Genes: (375175_._23_._peg_._2166 or 375175_._23_._peg_._2647) and 375175_._23_._peg_._2643

101. 5-methyl-3-oxo-hexanoyl-ACP:NADP+ oxidoreductase (rxn05385_c), EC 1.1.1.0
   NADPH + H+ + 5-methyl-3-oxo-hexanoyl-ACP => NADP + 5-methyl-3-hydroxy-hexanoyl-ACP  (cytosol)

102. 5-methyl-3-hydroxy-hexanoyl-ACP hydro-lyase (rxn05386_c), EC 4.2.1.0
   5-methyl-3-hydroxy-hexanoyl-ACP => H2O + 5-methyl-trans-hex-2-enoyl-ACP  (cytosol)

103. 5-methyl-trans-hex-2-enoyl-ACP:NAD+ oxidoreductase (A-specific) (rxn05439_c), EC 1.3.1.0
   NADH + H+ + 5-methyl-trans-hex-2-enoyl-ACP => NAD + 5-methyl-hexanoyl-ACP  (cytosol)
   Genes: 375175_._23_._peg_._2637

104. 5-methyl-hexanoyl-ACP:malonyl-[acyl-carrier-protein] C-acyltransferase (decarboxylating) (rxn05388_c), EC 2.3.1.0
   Malonyl-acyl-carrierprotein- + 5-methyl-hexanoyl-ACP => CO2 + ACP + 7-methyl-3-oxo-octanoyl-ACP  (cytosol)
   Genes: (375175_._23_._peg_._2166 or 375175_._23_._peg_._2647) and 375175_._23_._peg_._2643

105. 7-methyl-3-oxo-octanoyl-ACP:NADP+ oxidoreductase (rxn05389_c), EC 1.1.1.0
   NADPH + H+ + 7-methyl-3-oxo-octanoyl-ACP => NADP + 7-methyl-3-hydroxy-octanoyl-ACP  (cytosol)

106. 7-methyl-3-hydroxy-octanoyl-ACP hydro-lyase (rxn05390_c), EC 4.2.1.0
   7-methyl-3-hydroxy-octanoyl-ACP => H2O + 7-methyl-trans-oct-2-enoyl-ACP  (cytosol)

107. 7-methyl-trans-oct-2-enoyl-ACP:NAD+ oxidoreductase (A-specific) (rxn05440_c), EC 1.3.1.0
   NADH + H+ + 7-methyl-trans-oct-2-enoyl-ACP => NAD + 7-methyl-octanoyl-ACP  (cytosol)
   Genes: 375175_._23_._peg_._2637

108. 7-methyl-octanoyl-ACP:malonyl-[acyl-carrier-protein] C-acyltransferase (decarboxylating) (rxn05392_c), EC 2.3.1.0
   Malonyl-acyl-carrierprotein- + 7-methyl-octanoyl-ACP => CO2 + ACP + 9-methyl-3-oxo-decanoyl-ACP  (cytosol)
   Genes: (375175_._23_._peg_._2166 or 375175_._23_._peg_._2647) and 375175_._23_._peg_._2643

109. 9-methyl-3-oxo-decanoyl-ACP:NADP+ oxidoreductase (rxn05393_c), EC 1.1.1.0
   NADPH + H+ + 9-methyl-3-oxo-decanoyl-ACP => NADP + 9-methyl-3-hydroxy-decanoyl-ACP  (cytosol)

110. 9-methyl-3-hydroxy-decanoyl-ACP hydro-lyase (rxn05394_c), EC 4.2.1.0
   9-methyl-3-hydroxy-decanoyl-ACP => H2O + 9-methyl-trans-dec-2-enoyl-ACP  (cytosol)

111. 9-methyl-trans-dec-2-enoyl-ACP:NAD+ oxidoreductase (A-specific) (rxn05441_c), EC 1.3.1.0
   NADH + H+ + 9-methyl-trans-dec-2-enoyl-ACP => NAD + 9-methyl-decanoyl-ACP  (cytosol)
   Genes: 375175_._23_._peg_._2637

112. 9-methyl-decanoyl-ACP:malonyl-[acyl-carrier-protein] C-acyltransferase (decarboxylating) (rxn05396_c), EC 2.3.1.0
   Malonyl-acyl-carrierprotein- + 9-methyl-decanoyl-ACP => CO2 + ACP + 11-methyl-3-oxo-dodecanoyl-ACP  (cytosol)
   Genes: (375175_._23_._peg_._2166 or 375175_._23_._peg_._2647) and 375175_._23_._peg_._2643

113. 11-methyl-3-oxo-dodecanoyl-ACP:NADP+ oxidoreductase (rxn05397_c), EC 1.1.1.0
   NADPH + H+ + 11-methyl-3-oxo-dodecanoyl-ACP => NADP + 11-methyl-3-hydroxy-dodecanoyl-ACP  (cytosol)

114. 11-methyl-3-hydroxy-dodecanoyl-ACP hydro-lyase (rxn05398_c), EC 4.2.1.0
   11-methyl-3-hydroxy-dodecanoyl-ACP => H2O + 11-methyl-trans-dodec-2-enoyl-ACP  (cytosol)

115. 11-methyl-trans-dodec-2-enoyl-ACP:NAD+ oxidoreductase (A-specific) (rxn05442_c), EC 1.3.1.0
   NADH + H+ + 11-methyl-trans-dodec-2-enoyl-ACP => NAD + 11-methyl-dodecanoyl-ACP  (cytosol)
   Genes: 375175_._23_._peg_._2637

116. 11-methyl-dodecanoyl-ACP:malonyl-[acyl-carrier-protein] C-acyltransferase (decarboxylating) (rxn05400_c), EC 2.3.1.0
   Malonyl-acyl-carrierprotein- + 11-methyl-dodecanoyl-ACP => CO2 + ACP + 13-methyl-3-oxo-tetra-decanoyl-ACP  (cytosol)
   Genes: (375175_._23_._peg_._2166 or 375175_._23_._peg_._2647) and 375175_._23_._peg_._2643

117. 13-methyl-3-oxo-tetra-decanoyl-ACP:NADP+ oxidoreductase (rxn05401_c), EC 1.1.1.0
   NADPH + H+ + 13-methyl-3-oxo-tetra-decanoyl-ACP => NADP + 13-methyl-3-hydroxy-tetra-decanoyl-ACP  (cytosol)

118. 13-methyl-3-hydroxy-tetra-decanoyl-ACP hydro-lyase (rxn05402_c), EC 4.2.1.0
   13-methyl-3-hydroxy-tetra-decanoyl-ACP => H2O + 13-methyl-trans-tetra-dec-2-enoyl-ACP  (cytosol)

119. 13-methyl-trans-tetra-dec-2-enoyl-ACP:NAD+ oxidoreductase (A-specific) (rxn05443_c), EC 1.3.1.0
   NADH + H+ + 13-methyl-trans-tetra-dec-2-enoyl-ACP => NAD + 13-methyl-tetra-decanoyl-ACP  (cytosol)
   Genes: 375175_._23_._peg_._2637

120. 13-methyl-tetra-decanoyl-ACP:malonyl-[acyl-carrier-protein] C-acyltransferase (decarboxylating) (rxn05404_c), EC 2.3.1.0
   Malonyl-acyl-carrierprotein- + 13-methyl-tetra-decanoyl-ACP => CO2 + ACP + 15-methyl-3-oxo-hexa-decanoyl-ACP  (cytosol)
   Genes: (375175_._23_._peg_._2166 or 375175_._23_._peg_._2647) and 375175_._23_._peg_._2643

121. 15-methyl-3-oxo-hexa-decanoyl-ACP:NADP+ oxidoreductase (rxn05405_c), EC 1.1.1.0
   NADPH + H+ + 15-methyl-3-oxo-hexa-decanoyl-ACP => NADP + 15-methyl-3-hydroxy-hexa-decanoyl-ACP  (cytosol)

122. 15-methyl-3-hydroxy-hexa-decanoyl-ACP hydro-lyase (rxn05406_c), EC 4.2.1.0
   15-methyl-3-hydroxy-hexa-decanoyl-ACP => H2O + 15-methyl-trans-hexa-dec-2-enoyl-ACP  (cytosol)

123. 15-methyl-trans-hexa-dec-2-enoyl-ACP:NAD+ oxidoreductase (A-specific) (rxn05444_c), EC 1.3.1.0
   NADH + H+ + 15-methyl-trans-hexa-dec-2-enoyl-ACP => NAD + 15-methyl-hexa-decanoyl-ACP  (cytosol)
   Genes: 375175_._23_._peg_._2637

124. 4-methyl-3-oxo-hexanoyl-ACP:NADP+ oxidoreductase (rxn05360_c), EC 1.1.1.0
   NADPH + H+ + 4-methyl-3-oxo-hexanoyl-ACP => NADP + 4-methyl-3-hydroxy-hexanoyl-ACP  (cytosol)

125. 4-methyl-3-hydroxy-hexanoyl-ACP hydro-lyase (rxn05361_c), EC 4.2.1.0
   4-methyl-3-hydroxy-hexanoyl-ACP => H2O + 4-methyl-trans-hex-2-enoyl-ACP  (cytosol)

126. 4-methyl-trans-hex-2-enoyl-ACP:NAD+ oxidoreductase (A-specific) (rxn05433_c), EC 1.3.1.0
   NADH + H+ + 4-methyl-trans-hex-2-enoyl-ACP => NAD + 4-methyl-hexanoyl-ACP  (cytosol)
   Genes: 375175_._23_._peg_._2637

127. 4-methyl-hexanoyl-ACP:malonyl-[acyl-carrier-protein] C-acyltransferase (decarboxylating) (rxn05363_c), EC 2.3.1.0
   Malonyl-acyl-carrierprotein- + 4-methyl-hexanoyl-ACP => CO2 + ACP + 6-methyl-3-oxo-octanoyl-ACP  (cytosol)
   Genes: (375175_._23_._peg_._2166 or 375175_._23_._peg_._2647) and 375175_._23_._peg_._2643

128. 6-methyl-3-oxo-octanoyl-ACP:NADP+ oxidoreductase (rxn05364_c), EC 1.1.1.0
   NADPH + H+ + 6-methyl-3-oxo-octanoyl-ACP => NADP + 6-methyl-3-hydroxy-octanoyl-ACP  (cytosol)

129. 6-methyl-3-hydroxy-octanoyl-ACP hydro-lyase (rxn05365_c), EC 4.2.1.0
   6-methyl-3-hydroxy-octanoyl-ACP => H2O + 6-methyl-trans-oct-2-enoyl-ACP  (cytosol)

130. 6-methyl-trans-oct-2-enoyl-ACP:NAD+ oxidoreductase (A-specific) (rxn05434_c), EC 1.3.1.0
   NADH + H+ + 6-methyl-trans-oct-2-enoyl-ACP => NAD + 6-methyl-octanoyl-ACP  (cytosol)
   Genes: 375175_._23_._peg_._2637

131. 6-methyl-octanoyl-ACP:malonyl-[acyl-carrier-protein] C-acyltransferase (decarboxylating) (rxn05367_c), EC 2.3.1.0
   Malonyl-acyl-carrierprotein- + 6-methyl-octanoyl-ACP => CO2 + ACP + 8-methyl-3-oxo-decanoyl-ACP  (cytosol)
   Genes: (375175_._23_._peg_._2166 or 375175_._23_._peg_._2647) and 375175_._23_._peg_._2643

132. 8-methyl-3-oxo-decanoyl-ACP:NADP+ oxidoreductase (rxn05368_c), EC 1.1.1.0
   NADPH + H+ + 8-methyl-3-oxo-decanoyl-ACP => NADP + 8-methyl-3-hydroxy-decanoyl-ACP  (cytosol)